iPfu, Genome-scale metabolic model of Pyrococcus furiosus Strain DSM 3638 (zhanglab/GEM-iPfu): "Glutamate metabolism"
Organism: an organism or community that the file does not name
5 reactions and 4 genes.

reaction | equation | compartment | EC | gene rule | PMID
5-phosphoribosylamine:diphosphate phospho-alpha-D-ribosyltransferase (glutamate-amidating) | H2O + L-Glutamine (Gln-L) + 5-Phospho-alpha-D-ribose 1-diphosphate (PRPP) → Diphosphate + L-Glutamic acid (Glu-L) + 5-Phospho-beta-D-ribosylamine (Pram) | cytosol | 2.4.2.14 | PF0154 | -
L-Glutamate:NADP+ oxidoreductase (deaminating) | H2O + NADP + L-Glutamic acid (Glu-L) ⇌ NADPH + Ammonia + 2-Oxoglutarate (Akg) + Proton (H+) | cytosol | 1.4.1.3, 1.4.1.4, 1.4.1.13 | PF1602 | 1765079, 8406037
4-aminobutanoate:omega-aminotransferase (GABA-AT) | 2-Oxoglutarate (Akg) + 4-Aminobutanoate ⇌ L-Glutamic acid (Glu-L) + Succinic semialdehyde | cytosol | 2.6.1.19 | PF1421 | -
L-Glutamate:tRNA(Gln) ligase (AMP-forming) | ATP + L-Glutamic acid (Glu-L) + tRNA(Gln) ⇌ Diphosphate + AMP + L-glutaminyl-tRNA(gln) | cytosol | 6.1.1.24 | PF1753 | -
L-glutamate:tRNA(Glu) ligase (AMP-forming) | ATP + L-Glutamic acid (Glu-L) + tRNA(Glu) ⇌ Diphosphate + AMP + L-Glutamyl-tRNA(Glu) | cytosol | 6.1.1.17, 6.1.1.24 | PF1753 | -

Genes: PF1602, PF0154, PF1421, PF1753